Fatty acid metabolism - Kitasatospora dryopteridis KL5
KEGG pathway kdr01212
Organism: Kitasatospora dryopteridis KL5 (Prokaryotes > Bacteria > Actinomycetota > Kitasatosporales)
Genes are placed on KEGG's reference pathway by orthology. The organism may not use every step.
Only part of this genome's gene assignments is listed here.
Class: Pathway map

## Reactions
  Acetyl-[acyl-carrier protein] + Malonyl-[acyl-carrier protein] => Acetoacetyl-[acp]. Acetyl-[acyl-carrier protein] + Malonyl-[acyl-carrier protein] <=> Acetoacetyl-[acp] + CO2 + Acyl-carrier protein (R04355, EC 2.3.1.179). Catalysed by 3-oxoacyl-[acyl-carrier-protein] synthase II: fabF (ACQ614_11550).
  Butyryl-[acp] + Malonyl-[acyl-carrier protein] => 3-Oxohexanoyl-[acp]. Butyryl-[acp] + Malonyl-[acyl-carrier protein] <=> 3-Oxohexanoyl-[acp] + CO2 + Acyl-carrier protein (R04952, EC 2.3.1.179). Catalysed by 3-oxoacyl-[acyl-carrier-protein] synthase II: fabF.
  Hexanoyl-[acp] + Malonyl-[acyl-carrier protein] => 3-Oxooctanoyl-[acp]. Hexanoyl-[acp] + Malonyl-[acyl-carrier protein] <=> 3-Oxooctanoyl-[acp] + CO2 + Acyl-carrier protein (R04957, EC 2.3.1.179). Catalysed by 3-oxoacyl-[acyl-carrier-protein] synthase II: fabF.
  Octanoyl-[acp] + Malonyl-[acyl-carrier protein] => 3-Oxodecanoyl-[acp]. Octanoyl-[acp] + Malonyl-[acyl-carrier protein] <=> 3-Oxodecanoyl-[acp] + CO2 + Acyl-carrier protein (R04960, EC 2.3.1.179). Catalysed by 3-oxoacyl-[acyl-carrier-protein] synthase II: fabF.
  Decanoyl-[acp] + Malonyl-[acyl-carrier protein] => 3-Oxododecanoyl-[acp]. Decanoyl-[acp] + Malonyl-[acyl-carrier protein] <=> 3-Oxododecanoyl-[acp] + CO2 + Acyl-carrier protein (R04963, EC 2.3.1.179). Catalysed by 3-oxoacyl-[acyl-carrier-protein] synthase II: fabF.
  Dodecanoyl-[acyl-carrier protein] + Malonyl-[acyl-carrier protein] => 3-Oxotetradecanoyl-[acp]. Dodecanoyl-[acyl-carrier protein] + Malonyl-[acyl-carrier protein] <=> 3-Oxotetradecanoyl-[acp] + CO2 + Acyl-carrier protein (R04726, EC 2.3.1.179). Catalysed by 3-oxoacyl-[acyl-carrier-protein] synthase II: fabF.
  Tetradecanoyl-[acp] + Malonyl-[acyl-carrier protein] => 3-Oxohexadecanoyl-[acp]. Tetradecanoyl-[acp] + Malonyl-[acyl-carrier protein] <=> 3-Oxohexadecanoyl-[acp] + CO2 + Acyl-carrier protein (R04968, EC 2.3.1.179). Catalysed by 3-oxoacyl-[acyl-carrier-protein] synthase II: fabF.
  Hexadecanoyl-[acp] => 3-Oxostearoyl-[acp]. Hexadecanoyl-[acp] + Malonyl-[acyl-carrier protein] <=> 3-Oxostearoyl-[acp] + Acyl-carrier protein + CO2 (R07762, EC 2.3.1.179). Catalysed by 3-oxoacyl-[acyl-carrier-protein] synthase II: fabF.
